iE2348C_1286 (pascalaldo/bigg_models_data): Nucleotide Salvage Pathway
Organism: an organism or community that the file does not name
140 reactions and 84 genes.
The model file names no subsystems; reactions are grouped by the subsystem or pathway that their identifiers have in BiGG, VMH, KEGG or MetaCyc, so a group may be only a fragment of its pathway.

1. 2',3'-cyclic-nucleotide phosphodiesterase (UMP) (periplasm) (23PDE2pp), EC 3.1.4.16
   2',3'-Cyclic UMP + H2O => 3'-UMP + H+  (periplasm)
   Genes: E2348C_4544

2. 3'-nucleotidase (UMP) (periplasm) (3NTD2pp), EC 3.1.3.6
   3'-UMP + H2O => Phosphate + Uridine  (periplasm)
   Genes: E2348C_4544

3. 2',3'-cyclic-nucleotide phosphodiesterase (CMP) (periplasm) (23PDE4pp), EC 3.1.4.16
   2',3'-Cyclic CMP + H2O => 3'-cmp + H+  (periplasm)
   Genes: E2348C_4544

4. 3'-nucleotidase (CMP) (periplasm) (3NTD4pp), EC 3.1.3.6
   3'-cmp + H2O => Cytidine + Phosphate  (periplasm)
   Genes: E2348C_4544

5. 2',3'-cyclic-nucleotide phosphodiesterase (AMP) (periplasm) (23PDE7pp), EC 3.1.4.16
   2',3'-Cyclic AMP + H2O => 3'-AMP + H+  (periplasm)
   Genes: E2348C_4544

6. 3'-nucleotidase (AMP) (periplasm) (3NTD7pp), EC 3.1.3.6
   3'-AMP + H2O => Adenosine + Phosphate  (periplasm)
   Genes: E2348C_4544

7. 2',3'-cyclic-nucleotide phosphodiesterase (GMP) (periplasm) (23PDE9pp), EC 3.1.4.16
   2',3'-Cyclic GMP + H2O => 3'-GMP + H+  (periplasm)
   Genes: E2348C_4544

8. 3'-nucleotidase (GMP) (periplasm) (3NTD9pp), EC 3.1.3.6
   3'-GMP + H2O => Guanosine + Phosphate  (periplasm)
   Genes: E2348C_4544

9. adenylate kinase (ADK1), EC 2.7.4.3
   AMP + ATP <=> 2 ADP  (cytosol)
   Genes: E2348C_0409

10. adentylate kinase (GTP) (ADK3), EC 2.7.4.10, 2.7.4.4
   AMP + GTP <=> ADP + GDP  (cytosol)
   Genes: E2348C_0409

11. adenylate cyclase (ADNCYC), EC 4.6.1.1
   ATP => cAMP + Diphosphate  (cytosol)
   Genes: E2348C_4104

12. 3',5'-cyclic-nucleotide phosphodiesterase (PDE1), EC 3.1.4.17, 3.1.4.53
   cAMP + H2O => AMP + H+  (cytosol)
   Genes: E2348C_1617

13. ADPribose diphosphatase (ADPRDP), EC 3.6.1.13
   ADPribose + H2O => AMP + 2 H+ + alpha-D-Ribose 5-phosphate  (cytosol)
   Genes: E2348C_3641 or E2348C_3329

14. AMP nucleosidase (AMPN), EC 3.2.2.4
   AMP + H2O => Adenine + alpha-D-Ribose 5-phosphate  (cytosol)
   Genes: E2348C_2089

15. adenine phosphoribosyltransferase (ADPT), EC 2.4.2.7, 2.4.2.8
   Adenine + 5-Phospho-alpha-D-ribose 1-diphosphate => AMP + Diphosphate  (cytosol)
   Genes: E2348C_0404

16. purine-nucleoside phosphorylase (Adenosine) (PUNP1), EC 2.4.2.1
   Adenosine + Phosphate <=> Adenine + alpha-D-Ribose 1-phosphate  (cytosol)
   Genes: E2348C_4682

17. purine-nucleoside phosphorylase (Deoxyadenosine) (PUNP2), EC 2.4.2.1
   Deoxyadenosine + Phosphate <=> 2-Deoxy-D-ribose 1-phosphate + Adenine  (cytosol)
   Genes: E2348C_4682

18. deoxyuridine phosphorylase (DURIPP), EC 2.4.2.1, 2.4.2.2, 2.4.2.3
   Deoxyuridine + Phosphate <=> 2-Deoxy-D-ribose 1-phosphate + Uracil  (cytosol)
   Genes: E2348C_4680 or E2348C_4682

19. purine-nucleoside phosphorylase (Deoxyguanosine) (PUNP4), EC 2.4.2.1, 2.4.2.4
   Deoxyguanosine + Phosphate <=> 2-Deoxy-D-ribose 1-phosphate + Guanine  (cytosol)
   Genes: E2348C_2592 or E2348C_4682

20. purine-nucleoside phosphorylase (Deoxyinosine) (PUNP6), EC 2.4.2.1, 2.4.2.4
   Deoxyinosine + Phosphate <=> 2-Deoxy-D-ribose 1-phosphate + Hypoxanthine  (cytosol)
   Genes: E2348C_2592 or E2348C_4682

21. thymidine phosphorylase (TMDPP), EC 2.4.2.2, 2.4.2.4
   Phosphate + Thymidine <=> 2-Deoxy-D-ribose 1-phosphate + Thymine  (cytosol)
   Genes: E2348C_4680

22. hypoxanthine dehydrogenase (HXAND), EC 1.17.1.4
   H2O + Hypoxanthine + NAD+ => H+ + NADH + Xanthine  (cytosol)
   Genes: E2348C_3118 and E2348C_3119 and E2348C_3120

23. purine-nucleoside phosphorylase (Xanthosine) (PUNP7), EC 2.4.2.-, 2.4.2.1
   Phosphate + Xanthosine <=> alpha-D-Ribose 1-phosphate + Xanthine  (cytosol)
   Genes: E2348C_2592

24. purine-nucleoside phosphorylase (Guanosine) (PUNP3), EC 2.4.2.1, 2.4.2.15
   Guanosine + Phosphate <=> Guanine + alpha-D-Ribose 1-phosphate  (cytosol)
   Genes: E2348C_2592 or E2348C_4682

25. guanine deaminase (GUAD), EC 3.5.4.3
   Guanine + H2O + H+ => Ammonium + Xanthine  (cytosol)
   Genes: E2348C_3136

26. xanthine dehydrogenase (XAND), EC 1.17.1.4
   H2O + NAD+ + Xanthine => H+ + NADH + Urate  (cytosol)
   Genes: E2348C_3118 and E2348C_3119 and E2348C_3120

27. xanthine phosphoribosyltransferase (XPPT), EC 2.4.2.22, 2.4.2.8
   5-Phospho-alpha-D-ribose 1-diphosphate + Xanthine => Diphosphate + Xanthosine 5'-phosphate  (cytosol)
   Genes: E2348C_0231

28. 5'-nucleotidase (XMP) (NTD10), EC 3.1.3.5
   H2O + Xanthosine 5'-phosphate => Phosphate + Xanthosine  (cytosol)
   Genes: E2348C_3014

29. Xanthosine hydrolase (XTSNH), EC 3.2.2.1
   H2O + Xanthosine => D-Ribose + Xanthine  (cytosol)
   Genes: E2348C_0030

30. guanine phosphoribosyltransferase (GUAPRT), EC 2.4.2.22, 2.4.2.7, 2.4.2.8
   Guanine + 5-Phospho-alpha-D-ribose 1-diphosphate => GMP + Diphosphate  (cytosol)
   Genes: E2348C_0231 or E2348C_0128

31. guanylate kinase (GMP:ATP) (GK1), EC 2.7.4.8
   ATP + GMP <=> ADP + GDP  (cytosol)
   Genes: E2348C_3912

32. 5'-nucleotidase (GMP) (NTD9), EC 3.1.3.5
   GMP + H2O => Guanosine + Phosphate  (cytosol)
   Genes: E2348C_3014

33. guanosine kinase (GSNK), EC 2.7.1.73
   ATP + Guanosine => ADP + GMP + H+  (cytosol)
   Genes: E2348C_0412

34. purine-nucleoside phosphorylase (Inosine) (PUNP5), EC 2.4.2.1, 2.4.2.15
   Inosine + Phosphate <=> Hypoxanthine + alpha-D-Ribose 1-phosphate  (cytosol)
   Genes: E2348C_2592 or E2348C_4682

35. hypoxanthine phosphoribosyltransferase (Hypoxanthine) (HXPRT), EC 2.4.2.8
   Hypoxanthine + 5-Phospho-alpha-D-ribose 1-diphosphate => IMP + Diphosphate  (cytosol)
   Genes: E2348C_0231 or E2348C_0128

36. 5'-nucleotidase (IMP) (NTD11), EC 3.1.3.5, 3.1.3.99
   H2O + IMP => Inosine + Phosphate  (cytosol)
   Genes: E2348C_3014

37. Inosine hydrolase (INSH), EC 3.2.2.1, 3.2.2.2, 3.2.2.8
   H2O + Inosine => Hypoxanthine + D-Ribose  (cytosol)
   Genes: E2348C_0030

38. insosine kinase (INSK), EC 2.7.1.73
   ATP + Inosine => ADP + H+ + IMP  (cytosol)
   Genes: E2348C_0412

39. pyrimidine-nucleoside phosphorylase (uracil) (PYNP2r), EC 2.4.2.2, 2.4.2.3
   Phosphate + Uridine <=> alpha-D-Ribose 1-phosphate + Uracil  (cytosol)
   Genes: E2348C_4145

40. dihydrouracil dehydrogenase (NAD) (DURADx), EC 1.3.1.1
   5,6-dihydrouracil + NAD+ <=> H+ + NADH + Uracil  (cytosol)
   Genes: E2348C_2293 and E2348C_2292

41. pyrimidine oxygenase (PYROX)
   H+ + NADH + O2 + Uracil => NAD+ + Ureidoacrylate peracid  (cytosol)
   Genes: E2348C_1063 and E2348C_1058

42. peroxyureidoacrylate hydrolase (URACPAH), EC 3.5.1.110
   H2O + Ureidoacrylate peracid => Carbamate + H+ + Peroxyaminoacrylate  (cytosol)
   Genes: E2348C_1062

43. carbamate deaminase (CBMD), EC 3.5.1.110, 4.2.1.104
   Carbamate + 2 H+ => CO2 + Ammonium  (cytosol)
   Genes: none (spontaneous)

44. peroxyaminoacrylate reductase (POAACR)
   NADH + Peroxyaminoacrylate => 3-Aminoacrylate + H2O + NAD+  (cytosol)
   Genes: E2348C_1061

45. 3-aminoacrylate hydrolase (3AMACHYD), EC 3.5.1.-
   3-Aminoacrylate + H2O + H+ => Malonate semialdehyde + Ammonium  (cytosol)
   Genes: E2348C_1060

46. malonic semialdehyde reductase (MSAR), EC 1.1.1.-, 1.1.1.298
   H+ + Malonate semialdehyde + NADPH => 3-Hydroxypropanoate + NADP+  (cytosol)
   Genes: E2348C_1059 or E2348C_1659

47. uracil phosphoribosyltransferase (UPPRT), EC 2.4.2.9
   5-Phospho-alpha-D-ribose 1-diphosphate + Uracil => Diphosphate + UMP  (cytosol)
   Genes: E2348C_2723

48. 5'-nucleotidase (UMP) (NTD2), EC 3.1.3.5
   H2O + UMP => Phosphate + Uridine  (cytosol)
   Genes: E2348C_3014 or E2348C_4671

49. uridine kinase (GTP:Uridine) (URIK2), EC 2.7.1.48
   GTP + Uridine => GDP + H+ + UMP  (cytosol)
   Genes: E2348C_2208

50. UMP kinase (UMPK), EC 2.7.4.14, 2.7.4.22, 2.7.4.4
   ATP + UMP <=> ADP + UDP  (cytosol)
   Genes: E2348C_0903 or E2348C_0176

51. Ap4A synthetase (AP4AS), EC 2.7.7
   2 ATP + H+ => P1,P4-Bis(5'-adenosyl) tetraphosphate + Diphosphate  (cytosol)
   Genes: E2348C_3143

52. Ap4A hydrolase (AP4AH), EC 3.6.1.41
   P1,P4-Bis(5'-adenosyl) tetraphosphate + H2O => 2 ADP + 2 H+  (cytosol)
   Genes: E2348C_0052

53. Ap5A hydrolase (AP5AH), EC 3.6.1.61
   P1,P5-Bis(5'-adenosyl) pentaphosphate + H2O => ADP + ATP + 2 H+  (cytosol)
   Genes: E2348C_0052

54. ATP amine hydrolysis (spontaneous) (ATPHs), EC 3.5.4.17, 3.5.4.18
   ATP + H2O + H+ => ITP + Ammonium  (cytosol)
   Genes: none (spontaneous)

55. adentylate kinase (ITP) (ADK4)
   AMP + ITP <=> ADP + IDP  (cytosol)
   Genes: E2348C_0409

56. nucleoside-triphosphatase (ITP) (NTP10), EC 3.6.1, 3.6.1.5
   H2O + ITP => H+ + IDP + Phosphate  (cytosol)
   Genes: E2348C_4487 or E2348C_4694

57. Nucleoside triphosphate pyrophosphorylase (itp) (NTPP9), EC 3.6.1.-, 3.6.1.8, 3.6.1.9
   H2O + ITP => H+ + IMP + Diphosphate  (cytosol)
   Genes: E2348C_3207

58. CMP nucleosidase (CMPN), EC 3.2.2.10
   CMP + H2O => Cytosine + alpha-D-Ribose 5-phosphate  (cytosol)

59. Cytosine deaminase (CSND), EC 3.5.4.1
   Cytosine + H2O + H+ => Ammonium + Uracil  (cytosol)
   Genes: E2348C_0296

60. cytidylate kinase (CMP) (CYTK1), EC 2.7.4.14, 2.7.4.25
   ATP + CMP <=> ADP + CDP  (cytosol)
   Genes: E2348C_0903

61. nucleoside-diphosphate kinase (ATP:CDP) (NDPK3), EC 2.7.4.6
   ATP + CDP <=> ADP + CTP  (cytosol)
   Genes: E2348C_2801 or E2348C_0409

62. nucleoside-triphosphatase (CTP) (NTP5), EC 3.6.1.15, 3.6.1.5
   CTP + H2O => CDP + H+ + Phosphate  (cytosol)
   Genes: E2348C_4487

63. ribonucleoside-diphosphate reductase (CDP) (RNDR3), EC 1.17.4.1
   CDP + Reduced thioredoxin => dCDP + H2O + Oxidized thioredoxin  (cytosol)
   Genes: ((E2348C_2378 and E2348C_2379) and E2348C_4081) or ((E2348C_2378 and E2348C_2379) and E2348C_2859)

64. cytidylate kinase (dCMP) (CYTK2), EC 2.7.4.13, 2.7.4.14, 2.7.4.25
   ATP + dCMP <=> ADP + dCDP  (cytosol)
   Genes: E2348C_0903

65. nucleoside-diphosphate kinase (ATP:dCDP) (NDPK7), EC 2.7.4.6
   ATP + dCDP <=> ADP + dCTP  (cytosol)
   Genes: E2348C_0409 or E2348C_2801

66. dCTP deaminase (DCTPD), EC 3.5.4.13
   dCTP + H2O + H+ => dUTP + Ammonium  (cytosol)
   Genes: E2348C_2207

67. dUTP diphosphatase (DUTPDP), EC 3.6.1.-, 3.6.1.23, 3.6.1.9
   dUTP + H2O => dUMP + H+ + Diphosphate  (cytosol)
   Genes: E2348C_3888 or E2348C_2395

68. 5'-nucleotidase (dUMP) (NTD1), EC 3.1.3.5, 3.1.3.89
   dUMP + H2O => Deoxyuridine + Phosphate  (cytosol)
   Genes: E2348C_2431 or E2348C_3014 or E2348C_4671

69. deoxyuridine kinase (ATP:Deoxyuridine) (DURIK1), EC 2.7.1.145, 2.7.1.21
   ATP + Deoxyuridine => ADP + dUMP + H+  (cytosol)
   Genes: E2348C_1365

70. thymidylate synthase (TMDS), EC 2.1.1.45
   dUMP + 5,10-Methylenetetrahydrofolate => 7,8-Dihydrofolate + dTMP  (cytosol)
   Genes: E2348C_3096

71. dTMP kinase (DTMPK), EC 2.7.4.12, 2.7.4.13, 2.7.4.9
   ATP + dTMP <=> ADP + dTDP  (cytosol)
   Genes: E2348C_1190

72. nucleoside-diphosphate kinase (ATP:dTDP) (NDPK4), EC 2.7.4.6
   ATP + dTDP <=> ADP + dTTP  (cytosol)
   Genes: E2348C_0409 or E2348C_2801

73. Nucleoside triphosphate pyrophosphorylase (dttp) (NTPP7), EC 3.6.1.19, 3.6.1.9
   dTTP + H2O => dTMP + H+ + Diphosphate  (cytosol)
   Genes: E2348C_3048 or E2348C_2395

74. 5'-nucleotidase (dTMP) (NTD5), EC 3.1.3.35, 3.1.3.5, 3.1.3.89
   dTMP + H2O => Phosphate + Thymidine  (cytosol)
   Genes: E2348C_2431 or E2348C_3014 or E2348C_4671

75. thymidine kinase (ATP:thymidine) (TMDK1), EC 2.7.1.145, 2.7.1.21
   ATP + Thymidine => ADP + dTMP + H+  (cytosol)
   Genes: E2348C_1365

76. uridylate kinase dUMP (URIDK2r), EC 2.7.4.13, 2.7.4.4, 2.7.4.9
   ATP + dUMP <=> ADP + dUDP  (cytosol)
   Genes: E2348C_0176

77. nucleoside-diphosphate kinase (ATP:dUDP) (NDPK6), EC 2.7.4.6
   ATP + dUDP <=> ADP + dUTP  (cytosol)
   Genes: E2348C_2801 or E2348C_0409

78. Nucleoside triphosphate pyrophosphorylase (dctp) (NTPP3), EC 3.6.1.12, 3.6.1.65, 3.6.1.9
   dCTP + H2O => dCMP + H+ + Diphosphate  (cytosol)
   Genes: E2348C_3048 or E2348C_2395 or E2348C_1887

79. 5'-nucleotidase (dCMP) (NTD3), EC 3.1.3.5, 3.1.3.89
   dCMP + H2O => Deoxycytidine + Phosphate  (cytosol)
   Genes: E2348C_3014 or E2348C_2431

80. deoxycytidine deaminase (DCYTD), EC 3.5.4.5
   Deoxycytidine + H2O + H+ => Deoxyuridine + Ammonium  (cytosol)
   Genes: E2348C_2289

81. ribonucleoside-diphosphate reductase (CDP) (glutaredoxin) (RNDR3b)
   CDP + glutaredoxin (reduced) => dCDP + glutaredoxin (oxidized) + H2O  (cytosol)
   Genes: (E2348C_0846 and (E2348C_2940 and E2348C_2941)) or (E2348C_3859 and (E2348C_2940 and E2348C_2941)) or (E2348C_1740 and (E2348C_2940 and E2348C_2941)) or (E2348C_1154 and (E2348C_2940 and E2348C_2941))

82. Nucleoside triphosphate pyrophosphorylase (ctp) (NTPP4), EC 3.6.1.65, 3.6.1.8, 3.6.1.9
   CTP + H2O => CMP + H+ + Diphosphate  (cytosol)
   Genes: E2348C_1887 or E2348C_3048

83. ribonucleoside-triphosphate reductase (CTP) (flavodoxin) (RNTR3c2)
   CTP + 2 Flavodoxin reduced + 2 H+ => dCTP + 2 flavodoxin semi oxidized + H2O  (cytosol)
   Genes: (E2348C_0576 and E2348C_4228 and E2348C_4564 and E2348C_4563) or (E2348C_3148 and E2348C_4228 and E2348C_4564 and E2348C_4563) or (E2348C_0576 and E2348C_4564) or (E2348C_3148 and E2348C_4564)

84. Gp4G hydrolase (GP4GH)
   P1,P4-Bis(5'-guanosyl) tetraphosphate + H2O => 2 GDP + 2 H+  (cytosol)
   Genes: E2348C_0052

85. GTP amine hydrolysis (spontaneous) (GTPHs)
   GTP + H2O + H+ => Ammonium + XTP  (cytosol)
   Genes: none (spontaneous)

86. nucleoside-triphosphatase (XTP) (NTP12), EC 3.6.1
   H2O + XTP => H+ + Phosphate + XDP  (cytosol)
   Genes: E2348C_4694

87. Nucleoside triphosphate pyrophosphorylase (xtp) (NTPP11), EC 3.6.1.-, 3.6.1.66
   H2O + XTP => H+ + Diphosphate + Xanthosine 5'-phosphate  (cytosol)
   Genes: E2348C_3207

88. guanylate cyclase (GUACYC), EC 4.6.1.1, 4.6.1.2
   GTP => 3',5'-Cyclic GMP + Diphosphate  (cytosol)

89. 3',5'-cyclic-nucleotide phosphodiesterase (PDE4), EC 3.1.4.17, 3.1.4.35
   3',5'-Cyclic GMP + H2O => GMP + H+  (cytosol)
   Genes: E2348C_1617

90. nucleoside-diphosphate kinase (ATP:GDP) (NDPK1), EC 2.7.4.6
   ATP + GDP <=> ADP + GTP  (cytosol)
   Genes: E2348C_0409 or E2348C_2801

91. nucleoside-diphosphate kinase (ATP:UDP) (NDPK2), EC 2.7.4.6
   ATP + UDP <=> ADP + UTP  (cytosol)
   Genes: E2348C_0409 or E2348C_2801

92. Nucleoside triphosphate pyrophosphorylase (utp) (NTPP8), EC 3.6.1.8, 3.6.1.9
   H2O + UTP => H+ + Diphosphate + UMP  (cytosol)
   Genes: E2348C_3048

93. ribonucleoside-triphosphate reductase (UTP) (flavodoxin) (RNTR4c2)
   2 Flavodoxin reduced + 2 H+ + UTP => dUTP + 2 flavodoxin semi oxidized + H2O  (cytosol)
   Genes: (E2348C_0576 and E2348C_4228 and E2348C_4564 and E2348C_4563) or (E2348C_3148 and E2348C_4228 and E2348C_4564 and E2348C_4563) or (E2348C_0576 and E2348C_4564) or (E2348C_3148 and E2348C_4564)

94. nicotinate-nucleotide adenylyltransferase (NNATr), EC 2.7.7.1, 2.7.7.18
   ATP + H+ + Nicotinate D-ribonucleotide <=> Deamino-NAD+ + Diphosphate  (cytosol)
   Genes: E2348C_0539

95. 5'-nucleotidase (XMP) (NTD10pp), EC 3.1.3.5
   H2O + Xanthosine 5'-phosphate => Phosphate + Xanthosine  (periplasm)
   Genes: E2348C_0415 or E2348C_4379

96. 5'-nucleotidase (IMP) (NTD11pp), EC 3.1.3.5, 3.1.3.99
   H2O + IMP => Inosine + Phosphate  (periplasm)
   Genes: E2348C_0415 or E2348C_4379

97. 5'-nucleotidase (dIMP) (periplasm) (NTD12pp)
   dIMP + H2O => Deoxyinosine + Phosphate  (periplasm)
   Genes: E2348C_0415 or E2348C_4379

98. 5'-nucleotidase (dUMP) (NTD1pp), EC 3.1.3.5, 3.1.3.89
   dUMP + H2O => Deoxyuridine + Phosphate  (periplasm)
   Genes: E2348C_0415 or E2348C_4379

99. 5'-nucleotidase (UMP) (NTD2pp), EC 3.1.3.5
   H2O + UMP => Phosphate + Uridine  (periplasm)
   Genes: E2348C_0415 or E2348C_4379

100. 5'-nucleotidase (dCMP) (NTD3pp), EC 3.1.3.5, 3.1.3.89
   dCMP + H2O => Deoxycytidine + Phosphate  (periplasm)
   Genes: E2348C_0415 or E2348C_4379

101. 5'-nucleotidase (CMP) (NTD4), EC 3.1.3.5, 3.1.3.91
   CMP + H2O => Cytidine + Phosphate  (cytosol)
   Genes: E2348C_3014

102. cytidine deaminase (CYTD), EC 3.5.4.5
   Cytidine + H2O + H+ => Ammonium + Uridine  (cytosol)
   Genes: E2348C_2289

103. cytidine kinase (GTP) (CYTDK2), EC 2.7.1.213, 2.7.1.48
   Cytidine + GTP => CMP + GDP + H+  (cytosol)
   Genes: E2348C_2208

104. 5'-nucleotidase (CMP) (NTD4pp), EC 3.1.3.5, 3.1.3.91
   CMP + H2O => Cytidine + Phosphate  (periplasm)
   Genes: E2348C_0415 or E2348C_4379

105. 5'-nucleotidase (dTMP) (NTD5pp), EC 3.1.3.35, 3.1.3.5, 3.1.3.89
   dTMP + H2O => Phosphate + Thymidine  (periplasm)
   Genes: E2348C_0415 or E2348C_4379

106. 5'-nucleotidase (dAMP) (NTD6pp), EC 3.1.3.5, 3.1.3.89
   dAMP + H2O => Deoxyadenosine + Phosphate  (periplasm)
   Genes: E2348C_0415 or E2348C_4379

107. 5'-nucleotidase (AMP) (NTD7), EC 3.1.3.5
   AMP + H2O => Adenosine + Phosphate  (cytosol)
   Genes: E2348C_3014

108. Adenosine deaminase (ADA), EC 3.5.4.4
   Adenosine + H2O + H+ => Inosine + Ammonium  (cytosol)
   Genes: E2348C_1708

109. adenosine kinase (ADNK1), EC 2.7.1.20, 2.7.1.74
   Adenosine + ATP => ADP + AMP + H+  (cytosol)
   Genes: E2348C_0409

110. 5'-nucleotidase (AMP) (NTD7pp), EC 3.1.3.5
   AMP + H2O => Adenosine + Phosphate  (periplasm)
   Genes: E2348C_0415 or E2348C_4379

111. 5'-nucleotidase (dGMP) (NTD8pp), EC 3.1.3.5, 3.1.3.89
   dGMP + H2O => Deoxyguanosine + Phosphate  (periplasm)
   Genes: E2348C_0415 or E2348C_4379

112. 5'-nucleotidase (GMP) (NTD9pp), EC 3.1.3.5
   GMP + H2O => Guanosine + Phosphate  (periplasm)
   Genes: E2348C_0415 or E2348C_4379

113. nucleoside-triphosphatase (GTP) (NTP3), EC 3.6.1.15, 3.6.1.5, 3.6.5.1
   GTP + H2O => GDP + H+ + Phosphate  (cytosol)
   Genes: E2348C_4487

114. nucleoside-triphosphatase (GTP) (periplasm) (NTP3pp), EC 3.6.1.15, 3.6.1.5, 3.6.5.1
   GTP + H2O => GDP + H+ + Phosphate  (periplasm)
   Genes: E2348C_0965

115. Nucleoside triphosphate pyrophosphorylase (gtp) (NTPP2), EC 3.6.1.-, 3.6.1.8, 3.6.1.9
   GTP + H2O => GMP + H+ + Diphosphate  (cytosol)
   Genes: E2348C_0104 or E2348C_3048

116. Nucleoside triphosphate pyrophosphorylase (atp) (NTPP6), EC 3.6.1.8, 3.6.1.9
   ATP + H2O => AMP + H+ + Diphosphate  (cytosol)
   Genes: E2348C_3048

117. Nucleoside triphosphate tripolyhydrolase (NTPTP2)
   GTP + H2O => Guanosine + Inorganic triphosphate  (cytosol)
   Genes: E2348C_0167

118. ribonucleoside-diphosphate reductase (ADP) (RNDR1), EC 1.17.4.1
   ADP + Reduced thioredoxin => dADP + H2O + Oxidized thioredoxin  (cytosol)
   Genes: ((E2348C_2378 and E2348C_2379) and E2348C_2859) or ((E2348C_2378 and E2348C_2379) and E2348C_4081)

119. deoxyadenylate kinase (DADK), EC 2.7.4.11, 2.7.4.13, 2.7.4.3
   ATP + dAMP <=> ADP + dADP  (cytosol)
   Genes: E2348C_0409

120. nucleoside-diphosphate kinase (ATP:dADP) (NDPK8), EC 2.7.4.6
   ATP + dADP <=> ADP + dATP  (cytosol)
   Genes: E2348C_0409 or E2348C_2801

121. dATP amine hydrolysis (spontaneous) (DATPHs)
   dATP + H2O + H+ => dITP + Ammonium  (cytosol)
   Genes: none (spontaneous)

122. nucleoside-triphosphatase (dITP) (NTP11)
   dITP + H2O => dIDP + H+ + Phosphate  (cytosol)
   Genes: E2348C_4694

123. Nucleoside triphosphate pyrophosphorylase (ditp) (NTPP10), EC 3.6.1.-, 3.6.1.66
   dITP + H2O => dIMP + H+ + Diphosphate  (cytosol)
   Genes: E2348C_3207

124. 5'-nucleotidase (dIMP) (NTD12)
   dIMP + H2O => Deoxyinosine + Phosphate  (cytosol)
   Genes: E2348C_2431 or E2348C_3014

125. Nucleoside triphosphate pyrophosphorylase (datp) (NTPP5), EC 3.6.1.19, 3.6.1.9
   dATP + H2O => dAMP + H+ + Diphosphate  (cytosol)
   Genes: E2348C_3048 or E2348C_1990

126. 5'-nucleotidase (dAMP) (NTD6), EC 3.1.3.5, 3.1.3.89
   dAMP + H2O => Deoxyadenosine + Phosphate  (cytosol)
   Genes: E2348C_2431 or E2348C_3014

127. Deoxyadenosine deaminase (DADA), EC 3.5.4.4
   Deoxyadenosine + H2O + H+ => Deoxyinosine + Ammonium  (cytosol)
   Genes: E2348C_1708

128. ribonucleoside-diphosphate reductase (ADP) (glutaredoxin) (RNDR1b)
   ADP + glutaredoxin (reduced) => dADP + glutaredoxin (oxidized) + H2O  (cytosol)
   Genes: (E2348C_1154 and (E2348C_2940 and E2348C_2941)) or (E2348C_3859 and (E2348C_2940 and E2348C_2941)) or (E2348C_1740 and (E2348C_2940 and E2348C_2941)) or (E2348C_0846 and (E2348C_2940 and E2348C_2941))

129. ribonucleoside-diphosphate reductase (GDP) (RNDR2), EC 1.17.4.1
   GDP + Reduced thioredoxin => dGDP + H2O + Oxidized thioredoxin  (cytosol)
   Genes: ((E2348C_2378 and E2348C_2379) and E2348C_4081) or ((E2348C_2378 and E2348C_2379) and E2348C_2859)

130. deoxyguanylate kinase (dGMP:ATP) (DGK1), EC 2.7.4.12, 2.7.4.13, 2.7.4.8
   ATP + dGMP <=> ADP + dGDP  (cytosol)
   Genes: E2348C_3912

131. nucleoside-diphosphate kinase (ATP:dGDP) (NDPK5), EC 2.7.4.6
   ATP + dGDP <=> ADP + dGTP  (cytosol)
   Genes: E2348C_0409 or E2348C_2801

132. Nucleoside triphosphate pyrophosphorylase (dgtp) (NTPP1), EC 3.6.1.-, 3.6.1.19, 3.6.1.9
   dGTP + H2O => dGMP + H+ + Diphosphate  (cytosol)
   Genes: E2348C_0104 or E2348C_3048

133. 5'-nucleotidase (dGMP) (NTD8), EC 3.1.3.5, 3.1.3.89
   dGMP + H2O => Deoxyguanosine + Phosphate  (cytosol)
   Genes: E2348C_2431 or E2348C_3014

134. Nucleoside triphosphate tripolyhydrolase (NTPTP1), EC 3.1.5.1
   dGTP + H2O => Deoxyguanosine + Inorganic triphosphate  (cytosol)
   Genes: E2348C_0167

135. ribonucleoside-diphosphate reductase (GDP) (glutaredoxin) (RNDR2b)
   GDP + glutaredoxin (reduced) => dGDP + glutaredoxin (oxidized) + H2O  (cytosol)
   Genes: (E2348C_0846 and (E2348C_2940 and E2348C_2941)) or (E2348C_3859 and (E2348C_2940 and E2348C_2941)) or (E2348C_1154 and (E2348C_2940 and E2348C_2941)) or (E2348C_1740 and (E2348C_2940 and E2348C_2941))

136. ribonucleoside-diphosphate reductase (UDP) (RNDR4), EC 1.17.4.1
   Reduced thioredoxin + UDP => dUDP + H2O + Oxidized thioredoxin  (cytosol)
   Genes: ((E2348C_2378 and E2348C_2379) and E2348C_4081) or ((E2348C_2378 and E2348C_2379) and E2348C_2859)

137. ribonucleoside-diphosphate reductase (UDP) (glutaredoxin) (RNDR4b)
   glutaredoxin (reduced) + UDP => dUDP + glutaredoxin (oxidized) + H2O  (cytosol)
   Genes: (E2348C_0846 and (E2348C_2940 and E2348C_2941)) or (E2348C_1154 and (E2348C_2940 and E2348C_2941)) or (E2348C_3859 and (E2348C_2940 and E2348C_2941)) or (E2348C_1740 and (E2348C_2940 and E2348C_2941))

138. ribonucleoside-triphosphate reductase (ATP) (flavodoxin) (RNTR1c2)
   ATP + 2 Flavodoxin reduced + 2 H+ => dATP + 2 flavodoxin semi oxidized + H2O  (cytosol)
   Genes: (E2348C_0576 and E2348C_4228 and E2348C_4564 and E2348C_4563) or (E2348C_3148 and E2348C_4228 and E2348C_4564 and E2348C_4563) or (E2348C_0576 and E2348C_4564) or (E2348C_3148 and E2348C_4564)

139. ribonucleoside-triphosphate reductase (GTP) (flavodoxin) (RNTR2c2)
   2 Flavodoxin reduced + GTP + 2 H+ => dGTP + 2 flavodoxin semi oxidized + H2O  (cytosol)
   Genes: (E2348C_0576 and E2348C_4228 and E2348C_4564 and E2348C_4563) or (E2348C_3148 and E2348C_4228 and E2348C_4564 and E2348C_4563) or (E2348C_0576 and E2348C_4564) or (E2348C_3148 and E2348C_4564)

140. diguanylate cyclase (DGUNC)
   2 GTP => cyclic diguanosine monophosphate + 2 Diphosphate  (cytosol)
   Genes: dgc6 or dgc1 or dgc2 or dgc7 or yedQ or dgc3 or dgc4 or dgc5